Paracoccus_newNamespaces_cFBA (Riemer1818/cattlelyst_models_2021): Pentose phosphate pathway
Organism: Paracoccus denitrificans
18 reactions and 20 genes.
The model file names no subsystems; reactions are grouped by the subsystem or pathway that their identifiers have in BiGG, VMH, KEGG or MetaCyc, so a group may be only a fragment of its pathway.

- ATP + D-Ribose <=> H+ + ADP + ribose-5-phosphate in the cytosol. ATP:D-ribose 5-phosphotransferase (EC 2.7.1.15), encoded by fig|266.10.peg.5087 or fig|266.10.peg.2976.
- ATP + ribose-5-phosphate <=> H+ + AMP + PRPP in the cytosol. ATP D ribose 5 phosphate diphosphotransferase (EC 2.7.6.1), encoded by fig|266.10.peg.3804.
- H+ + ATP + XMP <=> ADP + PRPP in the cytosol. ATP:ribose-1,5-bisphosphate phosphotransferase (EC 2.7.4.23), no gene assigned.
- Glyceraldehyde3-phosphate + Sedoheptulose7-phosphate <=> D-Xylulose5-phosphate + ribose-5-phosphate in the cytosol. Sedoheptulose 7 phosphate D glyceraldehyde 3 phosphate glycolaldehyde transferase (EC 2.2.1.1), encoded by fig|266.10.peg.4053 or fig|266.10.peg.3127.
- Ribose 1-phosphate <=> ribose-5-phosphate in the cytosol. D-Ribose 1,5-phosphomutase (EC 5.4.2.2, 5.4.2.7), encoded by fig|266.10.peg.4997 or fig|266.10.peg.3932.
- ribose-5-phosphate <=> D-Ribulose5-phosphate in the cytosol. S-Adenosyl-L-methionine:1-precorrin-6Y C5,15-methyltransferase (C-12-decarboxylating) (EC 5.3.1.6), no gene assigned.
- D-Ribulose5-phosphate <=> D-Xylulose5-phosphate in the cytosol. D-Ribulose-5-phosphate 3-epimerase (EC 5.1.3.1), encoded by fig|266.10.peg.2308 or fig|266.10.peg.4542.
- ATP + Glycerate <=> H+ + ADP + 2-Phospho-D-glycerate in the cytosol. ATP R glycerate 2 phosphotransferase (EC 2.7.1.-, 2.7.1.165, 2.7.1.31), encoded by fig|266.10.peg.1803 or fig|266.10.peg.3613.
- deoxyribose-1-phosphate <=> deoxyribose-5-phosphate in the cytosol. 2-Deoxy-D-ribose 1-phosphate 1,5-phosphomutase (EC 5.4.2.7), encoded by fig|266.10.peg.4997 or fig|266.10.peg.3932.
- deoxyribose-5-phosphate <=> Acetaldehyde + Glyceraldehyde3-phosphate in the cytosol. 2 deoxy D ribose 5 phosphate acetaldehyde lyase D glyceraldehyde 3 phosphate forming (EC 4.1.2.4), encoded by fig|266.10.peg.1968.
- 2-Keto-3-deoxy-6-phosphogluconate <=> Pyruvate + Glyceraldehyde3-phosphate in the cytosol. 2 dehydro 3 deoxy D gluconate 6 phosphate D glyceraldehyde 3 phosphate lyase (EC 4.1.2.-, 4.1.2.14), encoded by fig|266.10.peg.3096 and fig|266.10.peg.3096.
- Glyceraldehyde3-phosphate + Sedoheptulose7-phosphate <=> D-Erythrose4-phosphate + D-fructose-6-phosphate in the cytosol. sedoheptulose 7 phosphate D glyceraldehyde 3 phosphate glyceronetransferase (EC 2.2.1.2), encoded by fig|266.10.peg.2384 or fig|266.10.peg.2836.
- H+ + ADP + deoxyribose-5-phosphate <=> ATP + Thyminose in the cytosol. Deoxyribokinase (EC 2.7.1.15), encoded by fig|266.10.peg.2976 or fig|266.10.peg.5087.
- ATP + GLCN <=> H+ + ADP + 6-Phospho-D-gluconate in the cytosol. ATP:D-Gluconate 6-phosphotransferase (EC 2.7.1.12), encoded by fig|266.10.peg.3775 or fig|266.10.peg.3775.
- 6-Phospho-D-gluconate => H2O + 2-Keto-3-deoxy-6-phosphogluconate in the cytosol. 6 Phospho D gluconate hydro lyase2 dehydro 3 deoxy 6 phospho D gluconate forming (EC 4.2.1.12), encoded by fig|266.10.peg.1388.
- NADP + 6-Phospho-D-gluconate => CO2 + NADPH + D-Ribulose5-phosphate in the cytosol. 6-Phospho-D-gluconate:NADP+ 2-oxidoreductase (decarboxylating) (EC 1.1.1.351, 1.1.1.44), encoded by fig|266.10.peg.5171.
- NADP + beta-D-Glucose 6-phosphate <=> H+ + NADPH + 6-phospho-D-glucono-1-5-lactone in the cytosol. beta-D-Glucose-6-phosphate:NADP+ 1-oxoreductase (EC 1.1.1.49), encoded by fig|266.10.peg.1391.
- H2O + 6-phospho-D-glucono-1-5-lactone => H+ + 6-Phospho-D-gluconate in the cytosol. 6-Phospho-D-glucono-1,5-lactone lactonohydrolase (EC 3.1.1.31), encoded by fig|266.10.peg.1392.